One subsystem of BiGGr 562_63863, a genome-scale metabolic model of Escherichia coli (genome 562.63863): 22 reactions and 23 genes.
The model file names no subsystems; reactions are grouped by the subsystem or pathway that their identifiers have in BiGG, VMH, KEGG or MetaCyc, so a group may be only a fragment of its pathway.

1. Tetraacyldisaccharide 4'kinase, EC 2.7.1.130
   ATP(4-) + 2,3,2',3'-tetrakis(3-hydroxytetradecanoyl)-alpha-D-glucosaminyl-1,6-beta-D-glucosamine 1-phosphate(2-) → ADP(3-) + hydron + lipid IVA(4-)  (cytosol)
   Genes: AMNPINJH_02981
   Rhea 20700

2. D-glycero-D-manno-hepose 1-phosphate adenyltransferase, EC 2.7.7.70
   ATP(4-) + D-glycero-beta-D-manno-heptose 1-phosphate(2-) + hydron → ADP-D-glycero-beta-D-manno-heptose(2-) + diphosphate(3-)  (cytosol)
   Genes: AMNPINJH_00764
   Rhea 27465

3. ADP-D-glycero-D-manno-heptose epimerase, EC 5.1.3.20
   ADP-D-glycero-beta-D-manno-heptose(2-) → ADP-L-glycero-beta-D-manno-heptose(2-)  (cytosol)
   Genes: AMNPINJH_00168
   Rhea 17577

4. heptosyltransferase I (LPS core synthesis), EC 2.4
   ADP-L-glycero-beta-D-manno-heptose(2-) + (Kdo)2-lipid A(6-) (E. coli) → ADP(3-) + hydron + heptosyl-(KDO)2-lipid A(6-)  (cytosol)
   Genes: AMNPINJH_00166
   Rhea 28402

5. 3-deoxy-D-manno-octulosonic acid transferase, EC 2.4.99.12
   CMP-3-deoxy-beta-D-manno-octulosonate(2-) + lipid IVA(4-) → cytidine 5'-monophosphate(2-) + hydron + (KDO)-lipid IVA(5-)  (cytosol)
   Genes: AMNPINJH_00154
   Rhea 28066

6. 3-deoxy-D-manno-octulosonic acid transferase, EC 2.4.99.13
   CMP-3-deoxy-beta-D-manno-octulosonate(2-) + (KDO)-lipid IVA(5-) → cytidine 5'-monophosphate(2-) + hydron + (KDO)2-lipid IVA(6-)  (cytosol)
   Genes: AMNPINJH_00154
   Rhea 28062

7. sedoheptulose 7-phosphate isomerase, EC 5.3.1.28
   sedoheptulose 7-phosphate(2-) → D-glycero-D-manno-heptose 7-phosphate(2-)  (cytosol)
   Genes: AMNPINJH_03710

8. D-glycero-D-manno-heptose 7-phosphate kinase
   ATP(4-) + D-glycero-D-manno-heptose 7-phosphate(2-) → ADP(3-) + D-glycero-beta-D-manno-heptose 1,7-bisphosphate(4-) + hydron  (cytosol)
   Genes: AMNPINJH_00764

9. D-glycero-D-manno-heptose 1,7-bisphosphate phosphatase
   D-glycero-beta-D-manno-heptose 1,7-bisphosphate(4-) + H2O → D-glycero-beta-D-manno-heptose 1-phosphate(2-) + phosphate  (cytosol)
   Genes: AMNPINJH_03748
   Rhea 28518

10. 3-deoxy -D-manno-octulosonic -acid 8-phosphate synthase, EC 2.5.1.55
   aldehydo-D-arabinose 5-phosphate(2-) + H2O + phosphonatoenolpyruvate → 3-deoxy-alpha-D-manno-2-octulosonate-8-phosphate(3-) + phosphate  (cytosol)
   Genes: AMNPINJH_02696
   Rhea 14053

11. 3-deoxy-manno-octulosonate-8-phosphatase, EC 3.1.3.45
   H2O + 3-deoxy-alpha-D-manno-2-octulosonate-8-phosphate(3-) → 3-deoxy-alpha-D-manno-oct-2-ulosonate + phosphate  (cytosol)
   Genes: AMNPINJH_00604
   Rhea 11500

12. 3-deoxy-manno-octulosonate cytidylyltransferase, EC 2.7.7.38
   CTP(4-) + 3-deoxy-alpha-D-manno-oct-2-ulosonate → CMP-3-deoxy-beta-D-manno-octulosonate(2-) + diphosphate(3-)  (cytosol)
   Genes: AMNPINJH_02978
   Rhea 23448

13. UDP-3-O-acetylglucosamine deacetylase, EC 3.5.1.108
   H2O + UDP-3-O-[(3R)-3-hydroxytetradecanoyl]-N-acetylglucosamine(2-) → acetate + UDP-3-O-[(3R)-3-hydroxytetradecanoyl]-alpha-D-glucosamine(1-)  (cytosol)
   Genes: AMNPINJH_03859
   Rhea 25209

14. lipid A transport via ABC system (periplasm)
   ATP(4-) [cytosol] + H2O [cytosol] + (Kdo)2-lipid A(6-) (E. coli) [cytosol] → ADP(3-) [cytosol] + hydron [cytosol] + (Kdo)2-lipid A(6-) (E. coli) [periplasm] + phosphate [cytosol]
   Genes: AMNPINJH_02982

15. lipid A transport via ABC system (periplasm to extracellular)
   ATP(4-) [cytosol] + H2O [cytosol] + (Kdo)2-lipid A(6-) (E. coli) [periplasm] → ADP(3-) [cytosol] + hydron [cytosol] + (Kdo)2-lipid A(6-) (E. coli) [extracellular space] + phosphate [cytosol]
   Genes: AMNPINJH_04079 and AMNPINJH_04080 and AMNPINJH_00603 and AMNPINJH_00601 and AMNPINJH_00602 and AMNPINJH_03900 and AMNPINJH_03339

16. enterobacterial common antigen transferase (flippase, cytoplasm to periplasm)
   alpha-D-FucNAc4-(1->4)-beta-D-ManNAcA-(1->4)-D-GlcNAc-undecaprenyl diphosphate(3-) [cytosol] → alpha-D-FucNAc4-(1->4)-beta-D-ManNAcA-(1->4)-D-GlcNAc-undecaprenyl diphosphate(3-) [periplasm]
   Genes: AMNPINJH_04582

17. UDP-glucuronate C-4'' decarboxylase, EC 1.1.1.305
   NAD(1-) + UDP-alpha-D-glucuronate(3-) → CO2 + NADH(2-) + UDP-beta-L-threo-pentopyranos-4-ulose(2-)  (cytosol)
   Genes: AMNPINJH_01556
   Rhea 24702

18. UDP-4''-ketopentose:UDP-4-amino-4-deoxy-L-arabinose aminotransferase, EC 2.6.1.87
   L-glutamate(1-) + UDP-beta-L-threo-pentopyranos-4-ulose(2-) ⇌ 2-oxoglutarate(2-) + UDP-4-amino-4-deoxy-beta-L-arabinopyranose(1-)  (cytosol)
   Genes: AMNPINJH_01558
   Rhea 24710

19. UDP-L-Ara4N formyltransferase, EC 2.1.2.13
   (6R)-10-formyltetrahydrofolate(2-) + UDP-4-amino-4-deoxy-beta-L-arabinopyranose(1-) → hydron + (6S)-5,6,7,8-tetrahydrofolate(2-) + UDP-4-deoxy-4-formamido-beta-L-arabinopyranose(2-)  (cytosol)
   Genes: AMNPINJH_01556
   Rhea 24706

20. undecaprenyl phosphate transport (cytoplasm to periplasm)
   ditrans,polycis-undecaprenyl phosphate(2-) [periplasm] → ditrans,polycis-undecaprenyl phosphate(2-) [cytosol]

21. KDO(2)-lipid IV A transport via ABC system (periplasm to extracellular)
   ATP(4-) [cytosol] + H2O [cytosol] + (KDO)2-lipid IVA(6-) [periplasm] → ADP(3-) [cytosol] + hydron [cytosol] + (KDO)2-lipid IVA(6-) [extracellular space] + phosphate [cytosol]
   Genes: AMNPINJH_04079 and AMNPINJH_04080 and AMNPINJH_00603 and AMNPINJH_00601 and AMNPINJH_00602 and AMNPINJH_03900 and AMNPINJH_03339

22. 3-hydroxybenzoyl-CoA thioesterase
   3-hydroxybenzoyl-CoA(4-) + H2O → 3-hydroxybenzoic acid + coenzyme A(4-)  (cytosol)
   Genes: AMNPINJH_03385

Genes: AMNPINJH_00154, AMNPINJH_02981, AMNPINJH_02978, AMNPINJH_03748, AMNPINJH_03710, AMNPINJH_00168, AMNPINJH_00764, AMNPINJH_02696, AMNPINJH_00604, AMNPINJH_03859, AMNPINJH_02982, AMNPINJH_04582, AMNPINJH_01556, AMNPINJH_01558, AMNPINJH_00166, AMNPINJH_04079, AMNPINJH_04080, AMNPINJH_00603, AMNPINJH_00601, AMNPINJH_00602, AMNPINJH_03900, AMNPINJH_03339, AMNPINJH_03385

Subsystem: Lipopolysaccharide Biosynthesis / Recycling